39488.252 (emmamglass/ProbioticsAndWomensHealth): D-Glutamine and D-glutamate metabolism
Organism: Anaerobutyricum hallii
3 reactions and 3 genes.
The model file names no subsystems; reactions are grouped by the subsystem or pathway that their identifiers have in BiGG, VMH, KEGG or MetaCyc, so a group may be only a fragment of its pathway.
Identifiers like ehl:EHLA_0803 are KEGG genes, often of other species, which seem to stand in for this genome's matching genes.

reaction | equation | compartment | EC | gene rule | PMID
rxn00193_c: Glutamate Racemase | L-Glutamate <=> D-Glutamate | cytosol | 5.1.1.3 | ehl:EHLA_0803 | -
rxn02008_c: UDP-N-acetylmuramoyl-L-alanine:D-glutamate ligase(ADP-forming) | UDP-N-acetylmuramoyl-L-alanine + ATP + D-Glutamate => UDP-N-acetylmuramoyl-L-alanyl-D-glutamate + ADP + Phosphate + H+ | cytosol | 6.3.2.9 | ehl:EHLA_0641 | -
rxn02286_c: UDP-N-acetylmuramate:L-alanine ligase (ADP-forming) | ATP + L-Alanine + UDP-MurNAc => UDP-N-acetylmuramoyl-L-alanine + ADP + Phosphate + H+ | cytosol | 6.3.2.8 | ehl:EHLA_3148 | -